Pentose phosphate pathway in Salmonella enterica subsp enterica serovar Enteritidis str CDC 2010K 1594
Subsystem of AGORA2 Salmonella enterica subsp enterica serovar Enteritidis str CDC 2010K 1594, a genome-scale metabolic model of Salmonella enterica subsp enterica serovar Enteritidis str CDC 2010K 1594, version 2.01. It holds 28 reactions and 30 genes.

- 5-Dehydro-D-gluconate + H+ + NADPH <=> D-gluconate + NADP+ in the cytosol. 5-dehydro-D-gluconate reductase (EC 1.1.1.69), encoded by SEEE1594_RS41180 or SEEE1594_RS36405.
- ATP + D-gluconate => 6-Phospho-D-gluconate + ADP + H+ in the cytosol. gluconokinase (EC 2.7.1.12), encoded by SEEE1594_RS36395 or SEEE1594_RS30045.
- 6-Phospho-D-gluconate => 2-Dehydro-3-deoxy-D-gluconate 6-phosphate + H2O in the cytosol. 6-phosphogluconate dehydratase (EC 4.2.1.12), encoded by 882874.3.2159_2.peg.
- 2-Dehydro-3-deoxy-D-gluconate 6-phosphate => Glyceraldehyde 3-phosphate + Pyruvate in the cytosol. 2-dehydro-3-deoxy-phosphogluconate aldolase (EC 4.1.2.14), no gene assigned.
- Glyceraldehyde 3-phosphate + Sedoheptulose 7-phosphate <=> D-Erythrose 4-phosphate + D-Fructose 6-phosphate in the cytosol. Transaldolase (EC 2.2.1.2), encoded by 882874.3.409_41.peg or 882874.3.4194_41.peg.
- Sedoheptulose 1,7-bisphosphate <=> Dihydroxyacetone phosphate + D-Erythrose 4-phosphate in the cytosol. Sedoheptulose 1,7-bisphosphate D-glyceraldehyde-3-phosphate-lyase (EC 4.1.2.13), encoded by SEEE1594_RS32215 or SEEE1594_RS37920.
- D-Erythrose 4-phosphate + D-xylulose 5-phosphate(2-) <=> D-Fructose 6-phosphate + Glyceraldehyde 3-phosphate in the cytosol. Transketolase (EC 2.2.1.1), encoded by 882874.3.1700_42.peg or 882874.3.268_43.peg or 882874.3.269_44.peg or 882874.3.410_42.peg.
- alpha-D-Ribose 5-phosphate + D-xylulose 5-phosphate(2-) <=> Glyceraldehyde 3-phosphate + Sedoheptulose 7-phosphate in the cytosol. Transketolase (EC 2.2.1.1), encoded by 882874.3.1700_42.peg or 882874.3.268_43.peg or 882874.3.269_44.peg or 882874.3.410_42.peg.
- ATP + Sedoheptulose 7-phosphate => ADP + H+ + Sedoheptulose 1,7-bisphosphate in the cytosol. ATPSedoheptulose 7-phosphate 1-phosphotransferase (EC 2.7.1.11), encoded by SEEE1594_RS24510.
- 6-Phospho-D-gluconate + NADP+ => CO2 + NADPH + D-ribulose 5-phosphate(2-) in the cytosol. Phosphogluconate Dehydrogenase (EC 1.1.1.351, 1.1.1.44), encoded by 882874.3.3000_18.peg.
- D-ribulose 5-phosphate(2-) <=> D-xylulose 5-phosphate(2-) in the cytosol. Ribulose 5-Phosphate 3-Epimerase (EC 5.1.3.1), encoded by SEEE1594_RS24595 or SEEE1594_RS29760.
- alpha-D-Ribose 5-phosphate <=> D-ribulose 5-phosphate(2-) in the cytosol. Ribose-5-Phosphate Isomerase (EC 5.3.1.6), encoded by SEEE1594_RS32240.
- ATP + 2-deoxy-D-ribose => 2-deoxy-D-ribose 5-phosphate(2-) + ADP + H+ in the cytosol. Deoxyribokinase (EC 2.7.1.15), encoded by SEEE1594_RS29515 or SEEE1594_RS42865.
- 2-deoxy-D-ribose 5-phosphate(2-) => Acetaldehyde + Glyceraldehyde 3-phosphate in the cytosol. Deoxyribose-Phosphate Aldolase (EC 4.1.2.4), no gene assigned.
- 2-Deoxy-D-ribose 1-phosphate <=> 2-deoxy-D-ribose 5-phosphate(2-) in the cytosol. 2-Deoxy-D-Ribose 1-Phosphate 1, 5-Phosphomutase Ec:5.4.2.7, encoded by SEEE1594_RS43975.
- D-Glucose 6-phosphate + NADP+ => 6-phospho-D-glucono-1,5-lactone + H+ + NADPH in the cytosol. glucose 6-phosphate dehydrogenase, encoded by SEEE1594_RS34315.
- 6-phospho-D-glucono-1,5-lactone + H2O => 6-Phospho-D-gluconate + H+ in the cytosol. 6-Phosphogluconolactonase (EC 3.1.1.31), encoded by 882874.3.2574_32.peg.
- D-glucose [periplasm] + H2O [periplasm] + Ubiquinone-8 [cytosol] => D-gluconate [periplasm] + H+ [periplasm] + Ubiquinol-8 [cytosol]. Glucose dehydrogenase (ubiquinone-8 as acceptor), periplasmatic, no gene assigned.
- beta D-glucose + Menaquinone 8 <=> Gluconolactone + Menaquinol 8 in the cytosol. beta-D-Glucose:quinone 1-oxoreductase (menaquinone), encoded by 882874.3.2488_17.peg or 882874.3.574_17.peg.
- beta D-glucose + Ubiquinone-8 => Gluconolactone + Ubiquinol-8 in the cytosol. beta-D-Glucose:quinone 1-oxoreductase (ubiquinone), irreversible, encoded by 882874.3.2488_17.peg or 882874.3.574_17.peg.
- 5-Dehydro-D-gluconate + H+ + NADH <=> L-Idonate + NAD+ in the cytosol. L-idonate 5-dehydrogenase (EC 1.1.1.264), encoded by SEEE1594_RS41190 or SEEE1594_RS36400.
- 5-Dehydro-D-gluconate + H+ + NADPH => L-Idonate + NADP+ in the cytosol. L-indonate 5-dehydrogenase (NADP) (EC 1.1.1.264), encoded by SEEE1594_RS36400 or SEEE1594_RS41190.
- alpha-D-Ribose 1-phosphate <=> alpha-D-Ribose 5-phosphate in the cytosol. Phosphopentomutase (EC 5.4.2.-, 5.4.2.2, 5.4.2.7), encoded by SEEE1594_RS43975.
- ATP + alpha-D-Ribose 5-phosphate <=> AMP + H+ + 5-Phospho-alpha-D-ribose 1-diphosphate in the cytosol. Phosphoribosylpyrophosphate Synthetase (EC 2.7.6.1), encoded by SEEE1594_RS45860.
- ATP + D-ribose => ADP + H+ + alpha-D-Ribose 5-phosphate in the cytosol. Ribokinase (EC 2.7.1.15), encoded by SEEE1594_RS29515 or SEEE1594_RS42865.
- ATP + D-ribulose => ADP + H+ + D-ribulose 5-phosphate(2-) in the cytosol. D-Ribulokinase (EC 2.7.1.47), encoded by SEEE1594_RS26490.
- ATP + L-Ribulose => ADP + H+ + L-Ribulose 5-phosphate in the cytosol. L-ribulokinase (L-ribulose) (EC 2.7.1.16), encoded by SEEE1594_RS26490.
- ATP + D-xylulose => ADP + H+ + D-xylulose 5-phosphate(2-) in the cytosol. Xylulokinase (EC 2.7.1.17), encoded by SEEE1594_RS30645.